Escherichia coli str. K-12 substr. MG1655 (cnapy-org/metabolic-pathway-maps): Methionine Metabolism
Organism: Escherichia coli str. K-12 substr. MG1655
9 reactions and 9 genes.

1. Adenosylhomocysteinase, EC 3.3.1.1
   S-Adenosyl-L-homocysteine + H2O ⇌ Adenosine + L-Homocysteine  (cytosol)

2. METS, EC 2.1.1.13
   5-Methyltetrahydrofolate + L-Homocysteine → L-Methionine + 5,6,7,8-Tetrahydrofolate  (cytosol)
   Genes: metH [b4019] or metE [b3829]

3. Methionine adenosyltransferase, EC 2.5.1.6
   ATP + H2O + L-Methionine → S-Adenosyl-L-methionine + Phosphate + Diphosphate  (cytosol)
   Genes: metK [b2942]

4. S-adenosylhomocysteine nucleosidase, EC 3.2.2.9
   S-Adenosyl-L-homocysteine + H2O → Adenine + S-Ribosyl-L-homocysteine  (cytosol)
   Genes: mtn [b0159]

5. S-ribosylhomocysteine cleavage enzyme, EC 4.4.1.21
   S-Ribosyl-L-homocysteine → 4,5-dihydroxy-2,3-pentanedione + L-Homocysteine  (cytosol)
   Genes: luxS [b2687]

6. 4,5-dihydroxy-2,3-pentanedione cyclization (spontaneous)
   4,5-dihydroxy-2,3-pentanedione → H2O + 4-hydroxy-5-methyl-3(2H)-furanone  (cytosol)

7. Homoserine O-succinyltransferase, EC 2.3.1.46
   L-Homoserine + Succinyl-CoA → Coenzyme A + O-Succinyl-L-homoserine  (cytosol)
   Genes: metA [b4013]

8. O-succinylhomoserine lyase (L-cysteine), EC 2.5.1.48
   L-Cysteine + O-Succinyl-L-homoserine → L-Cystathionine + H+ + Succinate  (cytosol)
   Genes: metB [b3939]

9. Cystathionine b-lyase, EC 4.4.1.8
   L-Cystathionine + H2O → L-Homocysteine + Ammonium + Pyruvate  (cytosol)
   Genes: metC [b3008] or malY [b1622]

Genes: mtn, metC, malY, metA, metK, metH, metE, luxS, metB